ModelinRefCondition_dhap (SystemsBioinformatics/cbmpy): Inorganic Ion Transport and Metabolism
Organism: an organism or community that the file does not name
11 reactions.
The model file names no subsystems; reactions are grouped by the subsystem or pathway that their identifiers have in BiGG, VMH, KEGG or MetaCyc, so a group may be only a fragment of its pathway.

1. iron (II) transport via ABC system (periplasm)
   ATP [cytosol] + H2O [cytosol] + Fe2+ [periplasm] => ADP [cytosol] + H+ [cytosol] + Phosphate [cytosol] + Fe2+ [cytosol]

2. Cobalt (Co+2) ABC transporter (periplasm)
   ATP [cytosol] + H2O [cytosol] + Co2+ [cytosol] => ADP [cytosol] + H+ [cytosol] + Phosphate [cytosol] + Co2+ [periplasm]

3. sulfate transport via ABC system (periplasm), EC 3.6.3.25
   ATP [cytosol] + H2O [cytosol] + Sulfate [periplasm] => ADP [cytosol] + H+ [cytosol] + Phosphate [cytosol] + Sulfate [cytosol]

4. sodium transport out via proton antiport (cytoplasm to periplasm)
   H+ [periplasm] + Sodium [cytosol] <=> H+ [cytosol] + Sodium [periplasm]

5. phosphate transport via ABC system (uptake, periplasm), EC 3.6.3.27
   ATP [cytosol] + H2O [cytosol] + Phosphate [periplasm] => ADP [cytosol] + H+ [cytosol] + 2 Phosphate [cytosol]

6. ammonia ireversible transport (periplasm)
   H+ [periplasm] + Ammonium [periplasm] => H+ [cytosol] + Ammonium [cytosol]

7. calcium (Ca+2) transport out via proton antiport (periplasm)
   H+ [periplasm] + Calcium [cytosol] => H+ [cytosol] + Calcium [periplasm]

8. magnesium (+2) transport in via P-type Atpase
   ATP [cytosol] + H2O [cytosol] + magnesium [periplasm] => ADP [cytosol] + H+ [cytosol] + Phosphate [cytosol] + magnesium [cytosol]

9. molybdate transport via ABC system (periplasm), EC 3.6.3.29
   ATP [cytosol] + H2O [cytosol] + Molybdate [periplasm] => ADP [cytosol] + H+ [cytosol] + Phosphate [cytosol] + Molybdate [cytosol]

10. Zinc (Zn+2) ABC transporter (periplasm), EC 3.6.3.5
   ATP [cytosol] + H2O [cytosol] + Zinc [cytosol] => ADP [cytosol] + H+ [cytosol] + Phosphate [cytosol] + Zinc [periplasm]

11. zinc (Zn+2) transport via ABC system (periplasm), EC 3.6.3.5
   ATP [cytosol] + H2O [cytosol] + Zinc [periplasm] => ADP [cytosol] + H+ [cytosol] + Phosphate [cytosol] + Zinc [cytosol]